glycolysis IV (plant cytosol) in an organism or community that the file does not name
Subsystem of AC (cumbof/muODE), a genome-scale metabolic model of an organism or community that the file does not name. It holds 37 reactions and 17 genes.

1. 2-phospho-D-glycerate hydro-lyase (phosphoenolpyruvate-forming) (rxn00459_c0), EC 4.2.1.11
   2-Phospho-D-glycerate <=> H2O + Phosphoenolpyruvate  (cytosol)
   Genes: CP102254_1_1011 or CP102254_1_1344 or CP102254_1_1810

2. ATP:pyruvate 2-O-phosphotransferase (rxn00148_c0), EC 2.7.1.40
   H+ + ADP + Phosphoenolpyruvate => Pyruvate + ATP  (cytosol)
   Genes: CP102254_1_2212

3. GTP:pyruvate 2-O-phosphotransferase (rxn00304_c0), EC 2.7.1.40
   H+ + Phosphoenolpyruvate + GDP => Pyruvate + GTP  (cytosol)
   Genes: CP102254_1_2212

4. CTP:pyruvate 2-O-phosphotransferase (rxn00411_c0), EC 2.7.1.40
   H+ + Phosphoenolpyruvate + CDP => Pyruvate + CTP  (cytosol)
   Genes: CP102254_1_2212

5. CTP:D-fructose-6-phosphate 1-phosphotransferase (rxn00554_c0), EC 2.7.1.11
   CTP + D-fructose-6-phosphate => H+ + CDP + D-fructose-1,6-bisphosphate  (cytosol)
   Genes: CP102254_1_2713

6. D-fructose-1,6-bisphosphate D-glyceraldehyde-3-phosphate-lyase (glycerone-phosphate-forming) (rxn00786_c0), EC 4.1.2.13
   D-fructose-1,6-bisphosphate <=> Glycerone-phosphate + Glyceraldehyde3-phosphate  (cytosol)
   Genes: CP102254_1_110 or CP102254_1_2387 or CP102254_1_373 or CP102254_1_585 or CP102254_1_608 or CP102254_1_874

7. D-glyceraldehyde-3-phosphate aldose-ketose-isomerase (rxn00747_c0), EC 5.3.1.1
   Glyceraldehyde3-phosphate <=> Glycerone-phosphate  (cytosol)
   Genes: CP102254_1_1341

8. Sedoheptulose 1,7-bisphosphate D-glyceraldehyde-3-phosphate-lyase (rxn01334_c0), EC 4.1.2.13
   Sedoheptulose 1,7-bisphosphate <=> Glycerone-phosphate + D-Erythrose4-phosphate  (cytosol)
   Genes: CP102254_1_110 or CP102254_1_2387 or CP102254_1_373 or CP102254_1_585 or CP102254_1_608 or CP102254_1_874

9. D-Fructose 1-phosphate D-glyceraldehyde-3-phosphate-lyase (rxn01870_c0), EC 4.1.2.13
   D-fructose-1-phosphate <=> Glycerone-phosphate + D-Glyceraldehyde  (cytosol)
   Genes: CP102254_1_110 or CP102254_1_2387 or CP102254_1_373 or CP102254_1_585 or CP102254_1_608 or CP102254_1_874

10. beta-D-fructose-1,6-bisphosphate D-glyceraldehyde-3-phosphate-lyase (glycerone-phosphate-forming) (rxn15116_c0), EC 4.1.2.13
   1,6-di-O-phosphonato-beta-D-fructofuranose <=> Glycerone-phosphate + Glyceraldehyde3-phosphate  (cytosol)
   Genes: CP102254_1_110 or CP102254_1_2387 or CP102254_1_373 or CP102254_1_585 or CP102254_1_608 or CP102254_1_874

11. D-glyceraldehyde 3-phosphate:NADP+ oxidoreductase (rxn00779_c0), EC 1.2.1.9
   H2O + NADP + Glyceraldehyde3-phosphate => 2 H+ + NADPH + 3-Phosphoglycerate  (cytosol)

12. ATP:3-phospho-D-glycerate 1-phosphotransferase (rxn01100_c0), EC 2.7.2.3
   ATP + 3-Phosphoglycerate <=> ADP + 1,3-Bisphospho-D-glycerate  (cytosol)
   Genes: CP102254_1_1340

13. D-Glyceraldehyde-3-phosphate:NAD+ oxidoreductase(phosphorylating) (rxn00781_c0), EC 1.2.1.12
   Phosphate + NAD + Glyceraldehyde3-phosphate <=> H+ + NADH + 1,3-Bisphospho-D-glycerate  (cytosol)
   Genes: CP102254_1_1339

14. 2-Phospho-D-glycerate 2,3-phosphomutase (rxn01106_c0), EC 5.4.2.12
   2-Phospho-D-glycerate <=> 3-Phosphoglycerate  (cytosol)
   Genes: CP102254_1_1343 or CP102254_1_3042

15. CTP:Sedoheptulose 7-phosphate 1-phosphotransferase (rxn01346_c0), EC 2.7.1.11
   CTP + Sedoheptulose7-phosphate => H+ + CDP + Sedoheptulose 1,7-bisphosphate  (cytosol)
   Genes: CP102254_1_2713

16. CTP:D-Tagatose 6-phosphate 1-phosphotransferase (rxn02315_c0), EC 2.7.1.11
   CTP + D-Tagatose 6-phosphate => H+ + CDP + D-Tagatose 1,6-biphosphate  (cytosol)
   Genes: CP102254_1_2713

17. CTP:D-fructose-6-phosphate 1-phosphotransferase (rxn15063_c0), EC 2.7.1.11
   CTP + 6-O-phosphonato-beta-D-fructofuranose => H+ + CDP + 1,6-di-O-phosphonato-beta-D-fructofuranose  (cytosol)
   Genes: CP102254_1_2713

18. UTP:pyruvate 2-O-phosphotransferase (rxn00460_c0), EC 2.7.1.40
   H+ + UDP + Phosphoenolpyruvate => Pyruvate + UTP  (cytosol)
   Genes: CP102254_1_2212

19. UTP:D-fructose-6-phosphate 1-phosphotransferase (rxn00556_c0), EC 2.7.1.11
   UTP + D-fructose-6-phosphate => H+ + UDP + D-fructose-1,6-bisphosphate  (cytosol)
   Genes: CP102254_1_2713

20. UTP:Sedoheptulose 7-phosphate 1-phosphotransferase (rxn01347_c0), EC 2.7.1.11
   UTP + Sedoheptulose7-phosphate => H+ + UDP + Sedoheptulose 1,7-bisphosphate  (cytosol)
   Genes: CP102254_1_2713

21. UTP:D-Tagatose 6-phosphate 1-phosphotransferase (rxn02316_c0), EC 2.7.1.11
   UTP + D-Tagatose 6-phosphate => H+ + UDP + D-Tagatose 1,6-biphosphate  (cytosol)
   Genes: CP102254_1_2713

22. UTP:D-fructose-6-phosphate 1-phosphotransferase (rxn15065_c0), EC 2.7.1.11
   UTP + 6-O-phosphonato-beta-D-fructofuranose => H+ + UDP + 1,6-di-O-phosphonato-beta-D-fructofuranose  (cytosol)
   Genes: CP102254_1_2713

23. ITP:pyruvate 2-O-phosphotransferase (rxn00517_c0), EC 2.7.1.40
   H+ + Phosphoenolpyruvate + IDP => Pyruvate + ITP  (cytosol)
   Genes: CP102254_1_2212

24. ITP:D-fructose-6-phosphate 1-phosphotransferase (rxn00557_c0), EC 2.7.1.11
   ITP + D-fructose-6-phosphate => H+ + IDP + D-fructose-1,6-bisphosphate  (cytosol)
   Genes: CP102254_1_2713

25. ITP:Sedoheptulose 7-phosphate 1-phosphotransferase (rxn01348_c0), EC 2.7.1.11
   ITP + Sedoheptulose7-phosphate => H+ + IDP + Sedoheptulose 1,7-bisphosphate  (cytosol)
   Genes: CP102254_1_2713

26. ITP:D-Tagatose 6-phosphate 1-phosphotransferase (rxn02317_c0), EC 2.7.1.11
   ITP + D-Tagatose 6-phosphate => H+ + IDP + D-Tagatose 1,6-biphosphate  (cytosol)
   Genes: CP102254_1_2713

27. ITP:D-fructose-6-phosphate 1-phosphotransferase (rxn15066_c0), EC 2.7.1.11
   ITP + 6-O-phosphonato-beta-D-fructofuranose => H+ + IDP + 1,6-di-O-phosphonato-beta-D-fructofuranose  (cytosol)
   Genes: CP102254_1_2713

28. dATP:pyruvate 2-O-phosphotransferase (rxn00840_c0), EC 2.7.1.40
   H+ + Phosphoenolpyruvate + dADP => Pyruvate + dATP  (cytosol)
   Genes: CP102254_1_2212

29. dGTP:pyruvate 2-O-phosphotransferase (rxn01354_c0), EC 2.7.1.40
   H+ + Phosphoenolpyruvate + dGDP => Pyruvate + dGTP  (cytosol)
   Genes: CP102254_1_2212

30. NTP:pyruvate O2-phosphotransferase (rxn01667_c0), EC 2.7.1.40
   H+ + Phosphoenolpyruvate + NDP => Pyruvate + NTP  (cytosol)
   Genes: CP102254_1_2212

31. ATP:D-fructose-6-phosphate 1-phosphotransferase (rxn00545_c0), EC 2.7.1.11
   ATP + D-fructose-6-phosphate => H+ + ADP + D-fructose-1,6-bisphosphate  (cytosol)
   Genes: CP102254_1_2713

32. diphosphate:D-fructose-6-phosphate 1-phosphotransferase (rxn00551_c0), EC 2.7.1.90
   PPi + D-fructose-6-phosphate => Phosphate + H+ + D-fructose-1,6-bisphosphate  (cytosol)
   Genes: CP102254_1_1250 or CP102254_1_2713

33. ATP:Sedoheptulose 7-phosphate 1-phosphotransferase (rxn01343_c0), EC 2.7.1.11
   ATP + Sedoheptulose7-phosphate => H+ + ADP + Sedoheptulose 1,7-bisphosphate  (cytosol)
   Genes: CP102254_1_2713

34. ATP:D-tagatose-6-phosphate 1-phosphotransferase (rxn02314_c0), EC 2.7.1.11
   ATP + D-Tagatose 6-phosphate => H+ + ADP + D-Tagatose 1,6-biphosphate  (cytosol)
   Genes: CP102254_1_2713

35. 3-Phospho-D-erythronate hydro-lyase (rxn02936_c0), EC 4.2.1.11
   3-Phospho-D-erythronate <=> H2O + Phosphoenol-4-deoxy-3-tetrulosonate  (cytosol)
   Genes: CP102254_1_1011 or CP102254_1_1344 or CP102254_1_1810

36. diphosphate:beta-D-fructose-6-phosphate 1-phosphotransferase (rxn15298_c0), EC 2.7.1.90
   PPi + 6-O-phosphonato-beta-D-fructofuranose => Phosphate + H+ + 1,6-di-O-phosphonato-beta-D-fructofuranose  (cytosol)
   Genes: CP102254_1_1250 or CP102254_1_2713

37. ATP:D-fructose-6-phosphate 1-phosphotransferase (rxn15493_c0), EC 2.7.1.11
   ATP + 6-O-phosphonato-beta-D-fructofuranose => H+ + ADP + 1,6-di-O-phosphonato-beta-D-fructofuranose  (cytosol)
   Genes: CP102254_1_2713

Genes: CP102254_1_2212, CP102254_1_1011, CP102254_1_1344, CP102254_1_1810, CP102254_1_2713, CP102254_1_1250, CP102254_1_1341, CP102254_1_1339, CP102254_1_110, CP102254_1_2387, CP102254_1_373, CP102254_1_585, CP102254_1_608, CP102254_1_874, CP102254_1_1340, CP102254_1_1343, CP102254_1_3042